One subsystem of Model Exported from COBRA Toolbox (hongzhonglu/yeast_GEM_multi_omics_analysis), a genome-scale metabolic model of Saccharomyces cerevisiae S288C: 4 reactions and 2 genes.

- H+ (s_0799) <-> H+ (s_3094) in the cytoplasm. H+ transport, mitochondrion-mitochondrial membrane, no gene assigned.
- glycerol 3-phosphate (s_0770) <-> glycerol 3-phosphate (s_3218) in the cytoplasm. glycerol 3-phosphate transport, mitochondrion-mitochondrial membrane, no gene assigned.
- phosphate (s_1326) <-> phosphate (s_3228) in the cytoplasm. phosphate transport, mitochondrion-mitochondrial membrane, encoded by PIC2 or MIR1.
- diphosphate (s_0636) <-> diphosphate (s_3095) in the cytoplasm. diphosphate transport, mitochondrion-mitochondrial membrane, no gene assigned.

Subsystem: Transport [m, mm]